Pathway: Teichoic acid biosynthesis - Pseudoalteromonas sp. PS1M3
KEGG pathway psps00552
Organism: Pseudoalteromonas sp. PS1M3 (Prokaryotes > Bacteria > other Gammaproteobacteria > Pseudoalteromonas)
Derived from the reference map by orthology, which does not show that the pathway is active here.
Only part of this genome's gene assignments is listed here.
Class: Metabolism > Glycan biosynthesis and metabolism

[Reactions]
di-trans,poly-cis-Undecaprenyl diphosphate => di-trans,poly-cis-Undecaprenyl phosphate. di-trans,poly-cis-Undecaprenyl diphosphate + H2O <=> di-trans,poly-cis-Undecaprenyl phosphate + Orthophosphate (R05627, EC 3.6.1.27). Catalysed by undecaprenyl-diphosphatase: uppP (PS1M3_06670).
UDP-N-acetyl-alpha-D-glucosamine => UDP-2-acetamido-4-dehydro-2,6-dideoxyglucose. UDP-N-acetyl-alpha-D-glucosamine <=> UDP-2-acetamido-4-dehydro-2,6-dideoxyglucose + H2O (R10266, EC 4.2.1.135). Catalysed by UDP-N-acetylglucosamine 4,6-dehydratase: wbfY (PS1M3_03980).
